Pathway: Bacterial secretion system - Acinetobacter baumannii D1279779
KEGG pathway abad03070
Organism: Acinetobacter baumannii D1279779 (Prokaryotes > Bacteria > other Gammaproteobacteria > Acinetobacter)
The steps and any description are KEGG's general ones. This genome's genes are matched to them by orthology.
Class: Environmental Information Processing > Membrane transport

[Genes]
  ABD1_02520: general secretion pathway protein C [K02452]
  ABD1_02530: general secretion pathway protein D [K02453]
  xcpR (ABD1_06220): general secretion pathway protein E [K02454; EC 7.4.2.8]
  ABD1_22890: type II secretory pathway, ATPase [K02454; EC 7.4.2.8]
  xcpS (ABD1_03410): general secretion pathway protein F [K02455]
  xcpT (ABD1_03420): general secretion pathway protein G [K02456]
  ABD1_15710: general secretion pathway protein G [K02456]
  xcpV (ABD1_15720): general secretion pathway protein I [K02458]
  xcpW (ABD1_15730): general secretion pathway protein J [K02459]
  xcpX (ABD1_15740): general secretion pathway protein K [K02460]
  ABD1_22510: general secretion pathway protein L [K02461]
  secA (ABD1_28060): preprotein translocase subunit SecA [K03070; EC 7.4.2.8]
  secB (ABD1_04980): protein export cytoplasm chaperone protein [K03071]
  secD (ABD1_28570): preprotein translocase subunit SecD [K03072]
  secE (ABD1_02580): preprotein translocase subunit [K03073]
  secF (ABD1_28580): preprotein translocase subunit SecF [K03074]
  secG (ABD1_03070): preprotein translocase subunit [K03075]
  secY (ABD1_29460): preprotein translocase subunit secY [K03076]
  ffh (ABD1_07490): signal recognition particle, subunit Ffh SRP54 [K03106; EC 3.6.5.4]
  ftsY (ABD1_19520): cell division protein [K03110]
  tatA (ABD1_04380): sec-independent protein translocase protein TatA [K03116]
  tatB (ABD1_04370): sec-independent protein translocase protein TatB [K03117]
  tatC (ABD1_04360): sec-independent protein translocase protein TatC [K03118]
  yajC (ABD1_28560): preprotein translocase subunit YajC [K03210]
  oxaA (ABD1_33960): inner membrane protein translocase component YidC [K03217]
  tolC (ABD1_02390): type I secretion outer membrane protein precursor [K12340]
  ABD1_25710: outer membrane efflux protein [K12340]
